Pathway: Metabolic pathways - Chlamydia trachomatis E/150 (part 1 of 3)
KEGG pathway ctk01100
Organism: Chlamydia trachomatis E/150 (Prokaryotes > Bacteria > Chlamydiota > Chlamydia)
Genes are placed on KEGG's reference pathway by orthology. The organism may not use every step.
Class: Pathway map

Fatty acid biosynthesis, elongation (module M00083, complete in this genome)
1) Acetyl-[acyl-carrier protein] + Malonyl-[acyl-carrier protein] <=> Acetoacetyl-[acp]. Acetyl-[acyl-carrier protein] + Malonyl-[acyl-carrier protein] <=> Acetoacetyl-[acp] + CO2 + Acyl-carrier protein (R04355, EC 2.3.1.179). Catalysed by 3-oxoacyl-[acyl-carrier-protein] synthase II: E150_04105.
2) Acetoacetyl-[acp] <=> (3R)-3-Hydroxybutanoyl-[acyl-carrier protein]. (3R)-3-Hydroxybutanoyl-[acyl-carrier protein] + NADP+ <=> Acetoacetyl-[acp] + NADPH + H+ (R04533, EC 1.1.1.100). Catalysed by 3-oxoacyl-[acyl-carrier protein] reductase: fabG (E150_01230).
3) (3R)-3-Hydroxybutanoyl-[acyl-carrier protein] <=> But-2-enoyl-[acyl-carrier protein]. (3R)-3-Hydroxybutanoyl-[acyl-carrier protein] <=> But-2-enoyl-[acyl-carrier protein] + H2O (R04428, EC 4.2.1.59). Catalysed by 3-hydroxyacyl-[acyl-carrier-protein] dehydratase: fabZ (E150_02815).
4) But-2-enoyl-[acyl-carrier protein] <=> Butyryl-[acp]. Butyryl-[acp] + NAD+ <=> But-2-enoyl-[acyl-carrier protein] + NADH + H+ (R04429, EC 1.3.1.9). Catalysed by enoyl-[acyl-carrier protein] reductase I: E150_00550. Alternatively: Butyryl-[acp] + NADP+ <=> But-2-enoyl-[acyl-carrier protein] + NADPH + H+ (R04430, EC 1.3.1.10). Catalysed by enoyl-[acyl-carrier protein] reductase I: E150_00550.
5) Butyryl-[acp] + Malonyl-[acyl-carrier protein] <=> 3-Oxohexanoyl-[acp]. Butyryl-[acp] + Malonyl-[acyl-carrier protein] <=> 3-Oxohexanoyl-[acp] + CO2 + Acyl-carrier protein (R04952, EC 2.3.1.179). Catalysed by 3-oxoacyl-[acyl-carrier-protein] synthase II: E150_04105.
6) 3-Oxohexanoyl-[acp] <=> (3R)-3-Hydroxyhexanoyl-[acyl-carrier protein]. (3R)-3-Hydroxyhexanoyl-[acyl-carrier protein] + NADP+ <=> 3-Oxohexanoyl-[acp] + NADPH + H+ (R04953, EC 1.1.1.100). Catalysed by 3-oxoacyl-[acyl-carrier protein] reductase: fabG.
7) (3R)-3-Hydroxyhexanoyl-[acyl-carrier protein] <=> trans-Hex-2-enoyl-[acp]. (3R)-3-Hydroxyhexanoyl-[acyl-carrier protein] <=> trans-Hex-2-enoyl-[acp] + H2O (R04954, EC 4.2.1.59). Catalysed by 3-hydroxyacyl-[acyl-carrier-protein] dehydratase: fabZ.
8) trans-Hex-2-enoyl-[acp] <=> Hexanoyl-[acp]. Hexanoyl-[acp] + NAD+ <=> trans-Hex-2-enoyl-[acp] + NADH + H+ (R04955, EC 1.3.1.9). Catalysed by enoyl-[acyl-carrier protein] reductase I: E150_00550. Alternatively: Hexanoyl-[acp] + NADP+ <=> trans-Hex-2-enoyl-[acp] + NADPH + H+ (R04956, EC 1.3.1.10). Catalysed by enoyl-[acyl-carrier protein] reductase I: E150_00550.
9) Hexanoyl-[acp] + Malonyl-[acyl-carrier protein] <=> 3-Oxooctanoyl-[acp]. Hexanoyl-[acp] + Malonyl-[acyl-carrier protein] <=> 3-Oxooctanoyl-[acp] + CO2 + Acyl-carrier protein (R04957, EC 2.3.1.179). Catalysed by 3-oxoacyl-[acyl-carrier-protein] synthase II: E150_04105.
10) 3-Oxooctanoyl-[acp] <=> (3R)-3-Hydroxyoctanoyl-[acyl-carrier protein]. (3R)-3-Hydroxyoctanoyl-[acyl-carrier protein] + NADP+ <=> 3-Oxooctanoyl-[acp] + NADPH + H+ (R04536, EC 1.1.1.100). Catalysed by 3-oxoacyl-[acyl-carrier protein] reductase: fabG.
11) (3R)-3-Hydroxyoctanoyl-[acyl-carrier protein] <=> trans-Oct-2-enoyl-[acp]. (3R)-3-Hydroxyoctanoyl-[acyl-carrier protein] <=> trans-Oct-2-enoyl-[acp] + H2O (R04537, EC 4.2.1.59). Catalysed by 3-hydroxyacyl-[acyl-carrier-protein] dehydratase: fabZ.
12) trans-Oct-2-enoyl-[acp] <=> Octanoyl-[acp]. Octanoyl-[acp] + NAD+ <=> trans-Oct-2-enoyl-[acp] + NADH + H+ (R04958, EC 1.3.1.9). Catalysed by enoyl-[acyl-carrier protein] reductase I: E150_00550. Alternatively: Octanoyl-[acp] + NADP+ <=> trans-Oct-2-enoyl-[acp] + NADPH + H+ (R04959, EC 1.3.1.10). Catalysed by enoyl-[acyl-carrier protein] reductase I: E150_00550.
13) Octanoyl-[acp] + Malonyl-[acyl-carrier protein] <=> 3-Oxodecanoyl-[acp]. Octanoyl-[acp] + Malonyl-[acyl-carrier protein] <=> 3-Oxodecanoyl-[acp] + CO2 + Acyl-carrier protein (R04960, EC 2.3.1.179). Catalysed by 3-oxoacyl-[acyl-carrier-protein] synthase II: E150_04105.
14) 3-Oxodecanoyl-[acp] <=> (3R)-3-Hydroxydecanoyl-[acyl-carrier protein]. (3R)-3-Hydroxydecanoyl-[acyl-carrier protein] + NADP+ <=> 3-Oxodecanoyl-[acp] + NADPH (R04534, EC 1.1.1.100). Catalysed by 3-oxoacyl-[acyl-carrier protein] reductase: fabG.
15) (3R)-3-Hydroxydecanoyl-[acyl-carrier protein] <=> trans-Dec-2-enoyl-[acp]. (3R)-3-Hydroxydecanoyl-[acyl-carrier protein] <=> trans-Dec-2-enoyl-[acp] + H2O (R04535, EC 4.2.1.59). Catalysed by 3-hydroxyacyl-[acyl-carrier-protein] dehydratase: fabZ.
16) trans-Dec-2-enoyl-[acp] <=> Decanoyl-[acp]. Decanoyl-[acp] + NAD+ <=> trans-Dec-2-enoyl-[acp] + NADH + H+ (R04961, EC 1.3.1.9). Catalysed by enoyl-[acyl-carrier protein] reductase I: E150_00550. Alternatively: Decanoyl-[acp] + NADP+ <=> trans-Dec-2-enoyl-[acp] + NADPH + H+ (R04962, EC 1.3.1.10). Catalysed by enoyl-[acyl-carrier protein] reductase I: E150_00550.
17) Decanoyl-[acp] + Malonyl-[acyl-carrier protein] <=> 3-Oxododecanoyl-[acp]. Decanoyl-[acp] + Malonyl-[acyl-carrier protein] <=> 3-Oxododecanoyl-[acp] + CO2 + Acyl-carrier protein (R04963, EC 2.3.1.179). Catalysed by 3-oxoacyl-[acyl-carrier-protein] synthase II: E150_04105.
18) 3-Oxododecanoyl-[acp] <=> (3R)-3-Hydroxydodecanoyl-[acyl-carrier protein]. (3R)-3-Hydroxydodecanoyl-[acyl-carrier protein] + NADP+ <=> 3-Oxododecanoyl-[acp] + NADPH + H+ (R04964, EC 1.1.1.100). Catalysed by 3-oxoacyl-[acyl-carrier protein] reductase: fabG.
19) (3R)-3-Hydroxydodecanoyl-[acyl-carrier protein] <=> trans-Dodec-2-enoyl-[acp]. (3R)-3-Hydroxydodecanoyl-[acyl-carrier protein] <=> trans-Dodec-2-enoyl-[acp] + H2O (R04965, EC 4.2.1.59). Catalysed by 3-hydroxyacyl-[acyl-carrier-protein] dehydratase: fabZ.
20) trans-Dodec-2-enoyl-[acp] <=> Dodecanoyl-[acyl-carrier protein]. Dodecanoyl-[acyl-carrier protein] + NAD+ <=> trans-Dodec-2-enoyl-[acp] + NADH + H+ (R04724, EC 1.3.1.9). Catalysed by enoyl-[acyl-carrier protein] reductase I: E150_00550. Alternatively: Dodecanoyl-[acyl-carrier protein] + NADP+ <=> trans-Dodec-2-enoyl-[acp] + NADPH + H+ (R04725, EC 1.3.1.10). Catalysed by enoyl-[acyl-carrier protein] reductase I: E150_00550.
21) Dodecanoyl-[acyl-carrier protein] + Malonyl-[acyl-carrier protein] <=> 3-Oxotetradecanoyl-[acp]. Dodecanoyl-[acyl-carrier protein] + Malonyl-[acyl-carrier protein] <=> 3-Oxotetradecanoyl-[acp] + CO2 + Acyl-carrier protein (R04726, EC 2.3.1.179). Catalysed by 3-oxoacyl-[acyl-carrier-protein] synthase II: E150_04105.
22) 3-Oxotetradecanoyl-[acp] <=> (3R)-3-Hydroxytetradecanoyl-[acyl-carrier protein]. (3R)-3-Hydroxytetradecanoyl-[acyl-carrier protein] + NADP+ <=> 3-Oxotetradecanoyl-[acp] + NADPH + H+ (R04566, EC 1.1.1.100). Catalysed by 3-oxoacyl-[acyl-carrier protein] reductase: fabG.
23) (3R)-3-Hydroxytetradecanoyl-[acyl-carrier protein] <=> trans-Tetradec-2-enoyl-[acp]. (3R)-3-Hydroxytetradecanoyl-[acyl-carrier protein] <=> trans-Tetradec-2-enoyl-[acp] + H2O (R04568, EC 4.2.1.59). Catalysed by 3-hydroxyacyl-[acyl-carrier-protein] dehydratase: fabZ.
24) trans-Tetradec-2-enoyl-[acp] <=> Tetradecanoyl-[acp]. Tetradecanoyl-[acp] + NAD+ <=> trans-Tetradec-2-enoyl-[acp] + NADH + H+ (R04966, EC 1.3.1.9). Catalysed by enoyl-[acyl-carrier protein] reductase I: E150_00550. Alternatively: Tetradecanoyl-[acp] + NADP+ <=> trans-Tetradec-2-enoyl-[acp] + NADPH + H+ (R04967, EC 1.3.1.10). Catalysed by enoyl-[acyl-carrier protein] reductase I: E150_00550.
25) Tetradecanoyl-[acp] + Malonyl-[acyl-carrier protein] <=> 3-Oxohexadecanoyl-[acp]. Tetradecanoyl-[acp] + Malonyl-[acyl-carrier protein] <=> 3-Oxohexadecanoyl-[acp] + CO2 + Acyl-carrier protein (R04968, EC 2.3.1.179). Catalysed by 3-oxoacyl-[acyl-carrier-protein] synthase II: E150_04105.
26) 3-Oxohexadecanoyl-[acp] <=> (3R)-3-Hydroxypalmitoyl-[acyl-carrier protein]. (3R)-3-Hydroxypalmitoyl-[acyl-carrier protein] + NADP+ <=> 3-Oxohexadecanoyl-[acp] + NADPH + H+ (R04543, EC 1.1.1.100). Catalysed by 3-oxoacyl-[acyl-carrier protein] reductase: fabG.
27) (3R)-3-Hydroxypalmitoyl-[acyl-carrier protein] <=> trans-Hexadec-2-enoyl-[acp]. (3R)-3-Hydroxypalmitoyl-[acyl-carrier protein] <=> trans-Hexadec-2-enoyl-[acp] + H2O (R04544, EC 4.2.1.59). Catalysed by 3-hydroxyacyl-[acyl-carrier-protein] dehydratase: fabZ.
28) trans-Hexadec-2-enoyl-[acp] <=> Hexadecanoyl-[acp]. Hexadecanoyl-[acp] + NAD+ <=> trans-Hexadec-2-enoyl-[acp] + NADH + H+ (R04969, EC 1.3.1.9). Catalysed by enoyl-[acyl-carrier protein] reductase I: E150_00550. Alternatively: Hexadecanoyl-[acp] + NADP+ <=> trans-Hexadec-2-enoyl-[acp] + NADPH + H+ (R04970, EC 1.3.1.10). Catalysed by enoyl-[acyl-carrier protein] reductase I: E150_00550.

Pentose phosphate pathway (Pentose phosphate cycle) (module M00004, complete in this genome)
1) beta-D-Glucose 6-phosphate <=> D-Glucono-1,5-lactone 6-phosphate. beta-D-Glucose 6-phosphate + NADP+ <=> D-Glucono-1,5-lactone 6-phosphate + NADPH + H+ (R02736, EC 1.1.1.363, 1.1.1.49). Catalysed by glucose-6-phosphate 1-dehydrogenase: E150_00965. Alternatively: beta-D-Glucose 6-phosphate + NAD+ <=> D-Glucono-1,5-lactone 6-phosphate + NADH + H+ (R10907, EC 1.1.1.363). Catalysed by glucose-6-phosphate 1-dehydrogenase: E150_00965.
2) D-Glucono-1,5-lactone 6-phosphate <=> 6-Phospho-D-gluconate. D-Glucono-1,5-lactone 6-phosphate + H2O <=> 6-Phospho-D-gluconate (R02035, EC 3.1.1.31). Catalysed by 6-phosphogluconolactonase: E150_00970.
3) 6-Phospho-D-gluconate <=> D-Ribulose 5-phosphate. 6-Phospho-D-gluconate + NADP+ <=> D-Ribulose 5-phosphate + CO2 + NADPH + H+ (R01528, EC 1.1.1.44). Catalysed by 6-phosphogluconate dehydrogenase: E150_00340. Alternatively: 6-Phospho-D-gluconate + NAD+ <=> D-Ribulose 5-phosphate + CO2 + NADH + H+ (R10221, EC 1.1.1.343). Catalysed by 6-phosphogluconate dehydrogenase: E150_00340.
4) D-Ribulose 5-phosphate <=> D-Xylulose 5-phosphate (R01529, EC 5.1.3.1). Catalysed by ribulose-phosphate 3-epimerase: E150_00640.
5) From the product of step 3: D-Ribulose 5-phosphate <=> D-Ribose 5-phosphate. D-Ribose 5-phosphate <=> D-Ribulose 5-phosphate (R01056, EC 5.3.1.6). Catalysed by ribose 5-phosphate isomerase A: E150_01105.
6) D-Ribose 5-phosphate + D-Xylulose 5-phosphate <=> Sedoheptulose 7-phosphate + D-Glyceraldehyde 3-phosphate. Sedoheptulose 7-phosphate + D-Glyceraldehyde 3-phosphate <=> D-Ribose 5-phosphate + D-Xylulose 5-phosphate (R01641, EC 2.2.1.1). Catalysed by transketolase: E150_04000.
7) Sedoheptulose 7-phosphate + D-Glyceraldehyde 3-phosphate <=> D-Erythrose 4-phosphate + D-Fructose 6-phosphate (R08575, EC 2.2.1.2). Catalysed by transaldolase: E150_01620.
8) D-Erythrose 4-phosphate + D-Xylulose 5-phosphate <=> D-Fructose 6-phosphate + D-Glyceraldehyde 3-phosphate. D-Fructose 6-phosphate + D-Glyceraldehyde 3-phosphate <=> D-Erythrose 4-phosphate + D-Xylulose 5-phosphate (R01067, EC 2.2.1.1). Catalysed by transketolase: E150_04000.
9) D-Fructose 6-phosphate <=> alpha-D-Glucose 6-phosphate. alpha-D-Glucose 6-phosphate <=> D-Fructose 6-phosphate (R13199, EC 5.3.1.9). Catalysed by glucose-6-phosphate isomerase: pgi (E150_01985).
10) alpha-D-Glucose 6-phosphate <=> beta-D-Glucose 6-phosphate (R02739, EC 5.3.1.9). Catalysed by glucose-6-phosphate isomerase: pgi.

Heme biosynthesis, plants and bacteria, glutamate => heme (module M00121, complete in this genome)
1) L-Glutamate <=> L-Glutamyl-tRNA(Glu). tRNA(Glu) + L-Glutamate + ATP <=> L-Glutamyl-tRNA(Glu) + Diphosphate + AMP (R05578, EC 6.1.1.17). Catalysed by glutamyl-tRNA synthetase: gltX (E150_02340).
2) L-Glutamyl-tRNA(Glu) <=> (S)-4-Amino-5-oxopentanoate. L-Glutamyl-tRNA(Glu) + NADPH + H+ <=> (S)-4-Amino-5-oxopentanoate + tRNA(Glu) + NADP+ (R04109, EC 1.2.1.70). Catalysed by glutamyl-tRNA reductase: hemA (E150_03520).
3) (S)-4-Amino-5-oxopentanoate <=> 5-Aminolevulinate. 5-Aminolevulinate <=> (S)-4-Amino-5-oxopentanoate (R02272, EC 5.4.3.8). Catalysed by glutamate-1-semialdehyde 2,1-aminomutase: E150_01090.
4) 5-Aminolevulinate <=> Porphobilinogen. 2 5-Aminolevulinate <=> Porphobilinogen + 2 H2O (R00036, EC 4.2.1.24). Catalysed by porphobilinogen synthase: E150_03360.
5) Porphobilinogen <=> Hydroxymethylbilane. 4 Porphobilinogen + H2O <=> Hydroxymethylbilane + 4 Ammonia (R00084, EC 2.5.1.61). Catalysed by hydroxymethylbilane synthase: E150_01555.
6) Hydroxymethylbilane <=> Uroporphyrinogen III. Hydroxymethylbilane <=> Uroporphyrinogen III + H2O (R03165, EC 4.2.1.75). Catalysed by uroporphyrinogen-III synthase: hemD (E150_02275).
7) Uroporphyrinogen III <=> Coproporphyrinogen III. Uroporphyrinogen III <=> Coproporphyrinogen III + 4 CO2 (R03197, EC 4.1.1.37). Catalysed by uroporphyrinogen decarboxylase: hemE (E150_03980).
8) Coproporphyrinogen III <=> Protoporphyrinogen IX. Coproporphyrinogen III + 2 S-Adenosyl-L-methionine <=> Protoporphyrinogen IX + 2 CO2 + 2 L-Methionine + 2 5'-Deoxyadenosine (R06895, EC 1.3.98.3). Catalysed by oxygen-independent coproporphyrinogen III oxidase: E150_03975.
9) Protoporphyrinogen IX <=> Protoporphyrin. Protoporphyrinogen IX + 3 Oxygen <=> Protoporphyrin + 3 Hydrogen peroxide (R03222, EC 1.3.3.4). Catalysed by protoporphyrinogen/coproporphyrinogen III oxidase: E150_03970.
10) Protoporphyrin <=> Heme. Protoporphyrin + Fe2+ <=> Heme + 2 H+ (R00310, EC 4.98.1.1). Catalysed by protoporphyrin/coproporphyrin ferrochelatase: hemH (E150_02570).

Tetrahydrofolate biosynthesis, mediated by ribA and trpF, GTP => THF (module M00840, complete in this genome)
1) GTP <=> 2,5-Diamino-6-(5-phospho-D-ribosylamino)pyrimidin-4(3H)-one. GTP + 4 H2O <=> Formate + 2,5-Diamino-6-(5-phospho-D-ribosylamino)pyrimidin-4(3H)-one + 2 Orthophosphate (R00425, EC 3.5.4.25). Catalysed by 3,4-dihydroxy 2-butanone 4-phosphate synthase / GTP cyclohydrolase II: E150_03895.
2) 2,5-Diamino-6-(5-phospho-D-ribosylamino)pyrimidin-4(3H)-one <=> Dihydroneopterin phosphate. 2,5-Diamino-6-(5-phospho-D-ribosylamino)pyrimidin-4(3H)-one <=> Dihydroneopterin phosphate + H2O (R11072, EC 4.2.1.160). Catalysed by 2,5-diamino-6-(5-phospho-D-ribosylamino)pyrimidin-4(3H)-one isomerase/dehydratase: E150_01710.
3) Dihydroneopterin phosphate <=> 7,8-Dihydroneopterin. Reaction R04621. No gene is listed for this step.
4) 7,8-Dihydroneopterin <=> 6-(Hydroxymethyl)-7,8-dihydropterin. 7,8-Dihydroneopterin <=> Glycolaldehyde + 6-(Hydroxymethyl)-7,8-dihydropterin (R03504, EC 4.1.2.25). Catalysed by 7,8-dihydroneopterin aldolase/epimerase/oxygenase: E150_03245.
5) 6-(Hydroxymethyl)-7,8-dihydropterin <=> 6-Hydroxymethyl-7,8-dihydropterin diphosphate. ATP + 6-(Hydroxymethyl)-7,8-dihydropterin <=> AMP + 6-Hydroxymethyl-7,8-dihydropterin diphosphate (R03503, EC 2.7.6.3). Catalysed by 2-amino-4-hydroxy-6-hydroxymethyldihydropteridine diphosphokinase / dihydropteroate synthase: E150_03240.
6) From the product of step 4: 6-(Hydroxymethyl)-7,8-dihydropterin <=> Dihydropteroate. 6-(Hydroxymethyl)-7,8-dihydropterin + 4-Aminobenzoate <=> Dihydropteroate + H2O (R03066, EC 2.5.1.15). Catalysed by 2-amino-4-hydroxy-6-hydroxymethyldihydropteridine diphosphokinase / dihydropteroate synthase: E150_03240.
7) From the product of step 5: 6-Hydroxymethyl-7,8-dihydropterin diphosphate <=> Dihydropteroate. 6-Hydroxymethyl-7,8-dihydropterin diphosphate + 4-Aminobenzoate <=> Diphosphate + Dihydropteroate (R03067, EC 2.5.1.15). Catalysed by 2-amino-4-hydroxy-6-hydroxymethyldihydropteridine diphosphokinase / dihydropteroate synthase: E150_03240.
8) Dihydropteroate <=> Dihydrofolate. ATP + Dihydropteroate + L-Glutamate <=> ADP + Orthophosphate + Dihydrofolate (R02237, EC 6.3.2.12, 6.3.2.17). Catalysed by dihydrofolate synthase / folylpolyglutamate synthase: E150_03230.
9) Dihydrofolate <=> Tetrahydrofolate. Tetrahydrofolate + NAD+ <=> Dihydrofolate + NADH + H+ (R00936, EC 1.5.1.3). Catalysed by dihydrofolate reductase: E150_03235. Alternatively: Tetrahydrofolate + NADP+ <=> Dihydrofolate + NADPH + H+ (R00939, EC 1.5.1.3). Catalysed by dihydrofolate reductase: E150_03235.

Deoxyribonucleotide biosynthesis, ADP/GDP/CDP/UDP => dATP/dGTP/dCTP/dUTP (module M00053, complete in this genome)
1) ADP <=> dADP. dADP + Thioredoxin disulfide + H2O <=> Thioredoxin + ADP (R02017, EC 1.17.4.1). Catalysed by ribonucleoside-diphosphate reductase alpha chain: E150_04435; ribonucleoside-diphosphate reductase beta chain: E150_04440.
2) dADP <=> dATP. ATP + dADP <=> ADP + dATP (R01137, EC 2.7.4.6). Catalysed by nucleoside-diphosphate kinase: ndk (E150_02655).
3) New starting compound: GDP <=> dGDP. dGDP + Thioredoxin disulfide + H2O <=> GDP + Thioredoxin (R02019, EC 1.17.4.1). Catalysed by ribonucleoside-diphosphate reductase alpha chain: E150_04435; ribonucleoside-diphosphate reductase beta chain: E150_04440.
4) dGDP <=> dGTP. ATP + dGDP <=> ADP + dGTP (R01857, EC 2.7.4.6). Catalysed by nucleoside-diphosphate kinase: ndk.
5) New starting compound: CDP <=> dCDP. dCDP + Thioredoxin disulfide + H2O <=> Thioredoxin + CDP (R02024, EC 1.17.4.1). Catalysed by ribonucleoside-diphosphate reductase alpha chain: E150_04435; ribonucleoside-diphosphate reductase beta chain: E150_04440.
6) dCDP <=> dCTP. ATP + dCDP <=> ADP + dCTP (R02326, EC 2.7.4.6). Catalysed by nucleoside-diphosphate kinase: ndk.
7) New starting compound: UDP <=> dUDP. dUDP + Thioredoxin disulfide + H2O <=> Thioredoxin + UDP (R02018, EC 1.17.4.1). Catalysed by ribonucleoside-diphosphate reductase alpha chain: E150_04435; ribonucleoside-diphosphate reductase beta chain: E150_04440.
8) dUDP <=> dUTP. ATP + dUDP <=> ADP + dUTP (R02331, EC 2.7.4.6). Catalysed by nucleoside-diphosphate kinase: ndk.

Shikimate pathway, phosphoenolpyruvate + erythrose-4P => chorismate (module M00022, complete in this genome)
1) Phosphoenolpyruvate + D-Erythrose 4-phosphate <=> 2-Dehydro-3-deoxy-D-arabino-heptonate 7-phosphate. Phosphoenolpyruvate + D-Erythrose 4-phosphate + H2O <=> 2-Dehydro-3-deoxy-D-arabino-heptonate 7-phosphate + Orthophosphate (R01826, EC 2.5.1.54). Catalysed by 3-deoxy-7-phosphoheptulonate synthase: E150_02005.
2) 2-Dehydro-3-deoxy-D-arabino-heptonate 7-phosphate <=> 3-Dehydroquinate. 2-Dehydro-3-deoxy-D-arabino-heptonate 7-phosphate <=> 3-Dehydroquinate + Orthophosphate (R03083, EC 4.2.3.4). Catalysed by 3-dehydroquinate synthase: aroB (E150_01945).
3) 3-Dehydroquinate <=> 3-Dehydroshikimate. 3-Dehydroquinate <=> 3-Dehydroshikimate + H2O (R03084, EC 4.2.1.10). Catalysed by 3-dehydroquinate dehydratase / shikimate dehydrogenase: aroDE (E150_01950).
4) 3-Dehydroshikimate <=> Shikimate. Shikimate + NADP+ <=> 3-Dehydroshikimate + NADPH + H+ (R02413, EC 1.1.1.25). Catalysed by 3-dehydroquinate dehydratase / shikimate dehydrogenase: aroDE.
5) Shikimate <=> Shikimate 3-phosphate. ATP + Shikimate <=> ADP + Shikimate 3-phosphate (R02412, EC 2.7.1.71). Catalysed by shikimate kinase: E150_01935.
6) Shikimate 3-phosphate <=> 5-O-(1-Carboxyvinyl)-3-phosphoshikimate. Phosphoenolpyruvate + Shikimate 3-phosphate <=> Orthophosphate + 5-O-(1-Carboxyvinyl)-3-phosphoshikimate (R03460, EC 2.5.1.19). Catalysed by 3-phosphoshikimate 1-carboxyvinyltransferase: E150_01930.
7) 5-O-(1-Carboxyvinyl)-3-phosphoshikimate <=> Chorismate. 5-O-(1-Carboxyvinyl)-3-phosphoshikimate <=> Chorismate + Orthophosphate (R01714, EC 4.2.3.5). Catalysed by chorismate synthase: E150_01940.

UDP-MurNAc biosynthesis, Fru-6P => UDP-MurNAc (module M00995, complete in this genome)
1) D-Fructose 6-phosphate <=> D-Glucosamine 6-phosphate. L-Glutamine + D-Fructose 6-phosphate <=> L-Glutamate + D-Glucosamine 6-phosphate (R00768, EC 2.6.1.16). Catalysed by glutamine---fructose-6-phosphate transaminase (isomerizing): E150_04375.
2) D-Glucosamine 6-phosphate <=> alpha-D-Glucosamine 1-phosphate. alpha-D-Glucosamine 1-phosphate <=> D-Glucosamine 6-phosphate (R02060, EC 5.4.2.10). Catalysed by phosphoglucosamine mutase: glmM (E150_04370).
3) alpha-D-Glucosamine 1-phosphate <=> N-Acetyl-alpha-D-glucosamine 1-phosphate. Acetyl-CoA + alpha-D-Glucosamine 1-phosphate <=> CoA + N-Acetyl-alpha-D-glucosamine 1-phosphate (R05332, EC 2.3.1.157). Catalysed by bifunctional UDP-N-acetylglucosamine pyrophosphorylase / glucosamine-1-phosphate N-acetyltransferase: E150_03335.
4) N-Acetyl-alpha-D-glucosamine 1-phosphate <=> UDP-N-acetyl-alpha-D-glucosamine. UTP + N-Acetyl-alpha-D-glucosamine 1-phosphate <=> Diphosphate + UDP-N-acetyl-alpha-D-glucosamine (R00416, EC 2.7.7.23). Catalysed by UDP-N-acetylglucosamine/UDP-N-acetylgalactosamine diphosphorylase: E150_03805; bifunctional UDP-N-acetylglucosamine pyrophosphorylase / glucosamine-1-phosphate N-acetyltransferase: E150_03335.
5) UDP-N-acetyl-alpha-D-glucosamine <=> UDP-N-acetyl-3-(1-carboxyvinyl)-D-glucosamine. Phosphoenolpyruvate + UDP-N-acetyl-alpha-D-glucosamine <=> UDP-N-acetyl-3-(1-carboxyvinyl)-D-glucosamine + Orthophosphate (R00660, EC 2.5.1.7). Catalysed by UDP-N-acetylglucosamine 1-carboxyvinyltransferase: E150_02405.
6) UDP-N-acetyl-3-(1-carboxyvinyl)-D-glucosamine <=> UDP-N-acetylmuramate. UDP-N-acetylmuramate + NAD+ <=> UDP-N-acetyl-3-(1-carboxyvinyl)-D-glucosamine + NADH + H+ (R03191, EC 1.3.1.98). Catalysed by UDP-N-acetylmuramate dehydrogenase: murB (E150_04455). Alternatively: UDP-N-acetylmuramate + NADP+ <=> UDP-N-acetyl-3-(1-carboxyvinyl)-D-glucosamine + NADPH + H+ (R03192, EC 1.3.1.98). Catalysed by UDP-N-acetylmuramate dehydrogenase: murB.

Glycolysis, core module involving three-carbon compounds (module M00002, complete in this genome)
1) Glycerone phosphate <=> D-Glyceraldehyde 3-phosphate. D-Glyceraldehyde 3-phosphate <=> Glycerone phosphate (R01015, EC 5.3.1.1). Catalysed by triosephosphate isomerase (TIM): tpiA (E150_01715).
2) D-Glyceraldehyde 3-phosphate <=> 3-Phospho-D-glyceroyl phosphate. D-Glyceraldehyde 3-phosphate + Orthophosphate + NAD+ <=> 3-Phospho-D-glyceroyl phosphate + NADH + H+ (R01061, EC 1.2.1.12). Catalysed by glyceraldehyde 3-phosphate dehydrogenase (phosphorylating): E150_02680.
3) 3-Phospho-D-glyceroyl phosphate <=> 3-Phospho-D-glycerate. ATP + 3-Phospho-D-glycerate <=> ADP + 3-Phospho-D-glyceroyl phosphate (R01512, EC 2.7.2.3). Catalysed by phosphoglycerate kinase: pgk (E150_03685).
4) 3-Phospho-D-glycerate <=> 2-Phospho-D-glycerate. 2-Phospho-D-glycerate <=> 3-Phospho-D-glycerate (R01518, EC 5.4.2.11). Catalysed by 2,3-bisphosphoglycerate-dependent phosphoglycerate mutase: E150_03845.
5) 2-Phospho-D-glycerate <=> Phosphoenolpyruvate. 2-Phospho-D-glycerate <=> Phosphoenolpyruvate + H2O (R00658, EC 4.2.1.11). Catalysed by enolase 1/2/3: eno (E150_03100).
6) Phosphoenolpyruvate <=> Pyruvate. ATP + Pyruvate <=> ADP + Phosphoenolpyruvate (R00200, EC 2.7.1.40). Catalysed by pyruvate kinase: E150_01740.

Pyrimidine ribonucleotide biosynthesis, UMP => UDP/UTP,CDP/CTP (module M00052, complete in this genome)
1) UMP <=> UDP. ATP + UMP <=> ADP + UDP (R00158, EC 2.7.4.22). Catalysed by uridylate kinase: pyrH (E150_03605).
2) UDP <=> UTP. ATP + UDP <=> ADP + UTP (R00156, EC 2.7.4.6). Catalysed by nucleoside-diphosphate kinase: ndk.
3) UTP <=> CTP. ATP + UTP + Ammonia <=> ADP + Orthophosphate + CTP (R00571, EC 6.3.4.2). Catalysed by CTP synthase: pyrG (E150_00955). Alternatively: ATP + UTP + L-Glutamine + H2O <=> ADP + Orthophosphate + CTP + L-Glutamate (R00573, EC 6.3.4.2). Catalysed by CTP synthase: pyrG.
4) CTP <=> CDP. ATP + CDP <=> ADP + CTP (R00570, EC 2.7.4.6). Catalysed by nucleoside-diphosphate kinase: ndk.

Fatty acid biosynthesis, initiation (module M00082, complete in this genome)
1) Acetyl-CoA <=> Malonyl-CoA. ATP + Acetyl-CoA + HCO3- <=> ADP + Orthophosphate + Malonyl-CoA (R00742, EC 6.4.1.2). Catalysed by acetyl-CoA carboxylase, biotin carboxylase subunit: E150_00655; acetyl-CoA carboxylase carboxyl transferase subunit alpha: E150_01380; acetyl-CoA carboxylase carboxyl transferase subunit beta: E150_01525; acetyl-CoA carboxylase biotin carboxyl carrier protein: E150_00650.
2) Malonyl-CoA <=> Malonyl-[acyl-carrier protein]. Malonyl-CoA + Acyl-carrier protein <=> CoA + Malonyl-[acyl-carrier protein] (R01626, EC 2.3.1.39). Catalysed by [acyl-carrier-protein] S-malonyltransferase: E150_01235.
3) From the substrate of step 1: Acetyl-CoA <=> Acetyl-[acyl-carrier protein]. Reaction R01624. No gene is listed for this step.
4) Acetyl-[acyl-carrier protein] + Malonyl-[acyl-carrier protein] <=> Acetoacetyl-[acp]. Reaction R04355 (E150_04105), as in step 1 of module M00083.
- Alternative to steps 3-4: Acetyl-CoA + Malonyl-[acyl-carrier protein] <=> Acetoacetyl-[acp]. Acetyl-CoA + Malonyl-[acyl-carrier protein] <=> Acetoacetyl-[acp] + CoA + CO2 (R10707, EC 2.3.1.180). Catalysed by 3-oxoacyl-[acyl-carrier-protein] synthase III: E150_01240.

Phosphatidylethanolamine (PE) biosynthesis, PA => PS => PE (module M00093, complete in this genome)
1) Phosphatidate <=> CDP-diacylglycerol. CTP + Phosphatidate <=> Diphosphate + CDP-diacylglycerol (R01799, EC 2.7.7.41). Catalysed by phosphatidate cytidylyltransferase: E150_02385.
2) CDP-diacylglycerol <=> Phosphatidylserine. CDP-diacylglycerol + L-Serine <=> CMP + Phosphatidylserine (R01800, EC 2.7.8.8). Catalysed by CDP-diacylglycerol---serine O-phosphatidyltransferase: E150_04430.
3) Phosphatidylserine <=> Phosphatidylethanolamine. Phosphatidylserine <=> Phosphatidylethanolamine + CO2 (R02055, EC 4.1.1.65). Catalysed by phosphatidylserine decarboxylase: E150_03720.

Glycogen biosynthesis, glucose-1P => glycogen/starch (module M00854, complete in this genome)
1) D-Glucose 1-phosphate <=> UDP-glucose. Reaction R00289. No gene is listed for this step.
2) UDP-glucose <=> Amylose. Reaction R00292. No gene is listed for this step.
3) From the substrate of step 1: D-Glucose 1-phosphate <=> ADP-glucose. ATP + D-Glucose 1-phosphate <=> Diphosphate + ADP-glucose (R00948, EC 2.7.7.27). Catalysed by glucose-1-phosphate adenylyltransferase: E150_02590.
4) ADP-glucose <=> Amylose. ADP-glucose + Amylose <=> ADP + Amylose (R02421, EC 2.4.1.21). Catalysed by starch synthase: glgA (E150_04265).
5) Amylose <=> Starch (R02110, EC 2.4.1.18). Catalysed by 1,4-alpha-glucan branching enzyme: E150_04655.

Reductive pentose phosphate cycle (Calvin cycle) (module M00165, partly present)
1) CO2 + D-Ribulose 1,5-bisphosphate <=> 3-Phospho-D-glycerate. Reaction R00024. No gene is listed for this step.
2) 3-Phospho-D-glycerate <=> 3-Phospho-D-glyceroyl phosphate. Reaction R01512 (pgk), as in step 3 of module M00002.
3) 3-Phospho-D-glyceroyl phosphate <=> D-Glyceraldehyde 3-phosphate. Reaction R01061 (E150_02680), as in step 2 of module M00002.
4) D-Glyceraldehyde 3-phosphate <=> Glycerone phosphate. Reaction R01015 (tpiA), as in step 1 of module M00002.
5) D-Glyceraldehyde 3-phosphate + Glycerone phosphate <=> D-Fructose 1,6-bisphosphate. D-Fructose 1,6-bisphosphate <=> Glycerone phosphate + D-Glyceraldehyde 3-phosphate (R01068, EC 4.1.2.13). Catalysed by fructose-bisphosphate aldolase, class I: E150_01115.
6) D-Fructose 1,6-bisphosphate <=> D-Fructose 6-phosphate. Reaction R00762. No gene is listed for this step.
7) D-Fructose 6-phosphate + D-Glyceraldehyde 3-phosphate <=> D-Erythrose 4-phosphate + D-Xylulose 5-phosphate. Reaction R01067 (E150_04000), as in step 8 of module M00004.
8) D-Erythrose 4-phosphate + Glycerone phosphate <=> Sedoheptulose 1,7-bisphosphate. Sedoheptulose 1,7-bisphosphate <=> Glycerone phosphate + D-Erythrose 4-phosphate (R01829, EC 4.1.2.13). Catalysed by fructose-bisphosphate aldolase, class I: E150_01115.
9) From the product of step 7: D-Erythrose 4-phosphate + D-Fructose 6-phosphate <=> Sedoheptulose 7-phosphate + D-Glyceraldehyde 3-phosphate. Reaction R08575 (E150_01620), as in step 7 of module M00004.
10) From the product of step 8: Sedoheptulose 1,7-bisphosphate <=> Sedoheptulose 7-phosphate. Reaction R01845. No gene is listed for this step.
11) Sedoheptulose 7-phosphate + D-Glyceraldehyde 3-phosphate <=> D-Ribose 5-phosphate + D-Xylulose 5-phosphate. Reaction R01641 (E150_04000), as in step 6 of module M00004.
12) D-Ribose 5-phosphate <=> D-Ribulose 5-phosphate. Reaction R01056 (E150_01105), as in step 5 of module M00004.
13) From the product of step 11: D-Xylulose 5-phosphate <=> D-Ribulose 5-phosphate. Reaction R01529 (E150_00640), as in step 4 of module M00004.
14) D-Ribulose 5-phosphate <=> D-Ribulose 1,5-bisphosphate. Reaction R01523. No gene is listed for this step.

Riboflavin biosynthesis, plants and bacteria, GTP => riboflavin/FMN/FAD (module M00125, partly present)
1) GTP <=> 2,5-Diamino-6-(5-phospho-D-ribosylamino)pyrimidin-4(3H)-one. Reaction R00425 (E150_03895), as in step 1 of module M00840.
2) 2,5-Diamino-6-(5-phospho-D-ribosylamino)pyrimidin-4(3H)-one <=> 5-Amino-6-(5'-phosphoribosylamino)uracil. 2,5-Diamino-6-(5-phospho-D-ribosylamino)pyrimidin-4(3H)-one + H2O <=> 5-Amino-6-(5'-phosphoribosylamino)uracil + Ammonia (R03459, EC 3.5.4.26). Catalysed by diaminohydroxyphosphoribosylaminopyrimidine deaminase / 5-amino-6-(5-phosphoribosylamino)uracil reductase: E150_03890.
3) 5-Amino-6-(5'-phosphoribosylamino)uracil <=> 5-Amino-6-(5'-phospho-D-ribitylamino)uracil. 5-Amino-6-(5'-phospho-D-ribitylamino)uracil + NADP+ <=> 5-Amino-6-(5'-phosphoribosylamino)uracil + NADPH + H+ (R03458, EC 1.1.1.193). Catalysed by diaminohydroxyphosphoribosylaminopyrimidine deaminase / 5-amino-6-(5-phosphoribosylamino)uracil reductase: E150_03890.
4) 5-Amino-6-(5'-phospho-D-ribitylamino)uracil <=> 5-Amino-6-(1-D-ribitylamino)uracil. Reaction R07280. No gene is listed for this step.
